Glyoxylate and dicarboxylate metabolism in Bacillus mycoides BHP
Subsystem of AGORA2 Bacillus mycoides BHP, a genome-scale metabolic model of Bacillus mycoides BHP, version 2.01. It holds 10 reactions and 14 genes.

1. (R)-3-Hydroxybutanoyl-CoA:NADP+ oxidoreductase
   (R)-3-hydroxybutanoyl-CoA(4-) + NADP+ ⇌ Acetoacetyl-CoA + H+ + NADPH  (cytosol)
   Genes: Bacillus_mycoides_BHP__.RAST.CDS.3962

2. Formate Dehydrogenase, EC 1.2.1.2
   Formate + NAD+ → CO2 + NADH  (cytosol)
   Genes: (Bacillus_mycoides_BHP__.RAST.CDS.3262 or Bacillus_mycoides_BHP__.RAST.CDS.902) or (Bacillus_mycoides_BHP__.RAST.CDS.899 or Bacillus_mycoides_BHP__.RAST.CDS.3261)

3. glu-L[c]:ferredoxin oxidoreductase (transaminating), EC 1.4.7.1
   Oxidized ferredoxin + 2 L-glutamate ⇌ 2-Oxoglutarate + Reduced ferredoxin + L-glutamine  (cytosol)
   Genes: Bacillus_mycoides_BHP__.RAST.CDS.704

4. Glyoxylate synthase, reversible, EC 2.3.3.9
   CoA + H+ + L-malate ⇌ Acetyl-CoA + glyoxylate + H2O  (cytosol)
   Genes: Bacillus_mycoides_BHP__.RAST.CDS.3779

5. Glyoxylate Oxidase
   glyoxylate + H2O + NAD+ → 2 H+ + NADH + oxalate(2-)  (cytosol)
   Genes: Bacillus_mycoides_BHP__.RAST.CDS.3928 or Bacillus_mycoides_BHP__.RAST.CDS.3615 or Bacillus_mycoides_BHP__.RAST.CDS.629

6. Glycolate dehydrogenase (NAD), EC 1.1.1.26
   glyoxylate + H+ + NADH → glycolate + NAD+  (cytosol)
   Genes: (Bacillus_mycoides_BHP__.RAST.CDS.2133 or Bacillus_mycoides_BHP__.RAST.CDS.4065) and (Bacillus_mycoides_BHP__.RAST.CDS.2133 or Bacillus_mycoides_BHP__.RAST.CDS.4065)

7. Glycolate oxidase, EC 1.1.3.15
   glycolate + O2 → glyoxylate + Hydrogen peroxide  (cytosol)
   Genes: unknown gene and Bacillus_mycoides_BHP__.RAST.CDS.3941

8. Glycolate Dehydrogenase (NADP), EC 1.1.1.79
   glyoxylate + H+ + NADPH → glycolate + NADP+  (cytosol)
   Genes: (Bacillus_mycoides_BHP__.RAST.CDS.2133 or Bacillus_mycoides_BHP__.RAST.CDS.4065) and (Bacillus_mycoides_BHP__.RAST.CDS.2133 or Bacillus_mycoides_BHP__.RAST.CDS.4065)

9. tartronate semialdehyde reductase irreversible
   2-Hydroxy-3-oxopropanoate + H+ + NADH → D-glycerate + NAD+  (cytosol)
   Genes: Bacillus_mycoides_BHP__.RAST.CDS.1247

10. tartronate semialdehyde reductase, NADP, EC 1.1.1.60
   2-Hydroxy-3-oxopropanoate + H+ + NADPH ⇌ D-glycerate + NADP+  (cytosol)
   Genes: Bacillus_mycoides_BHP__.RAST.CDS.1247

Genes: Bacillus_mycoides_BHP__.RAST.CDS.3962, Bacillus_mycoides_BHP__.RAST.CDS.3262, Bacillus_mycoides_BHP__.RAST.CDS.902, Bacillus_mycoides_BHP__.RAST.CDS.899, Bacillus_mycoides_BHP__.RAST.CDS.3261, Bacillus_mycoides_BHP__.RAST.CDS.704, Bacillus_mycoides_BHP__.RAST.CDS.3928, Bacillus_mycoides_BHP__.RAST.CDS.3615, Bacillus_mycoides_BHP__.RAST.CDS.629, Bacillus_mycoides_BHP__.RAST.CDS.3779, Bacillus_mycoides_BHP__.RAST.CDS.2133, Bacillus_mycoides_BHP__.RAST.CDS.4065, Bacillus_mycoides_BHP__.RAST.CDS.3941, Bacillus_mycoides_BHP__.RAST.CDS.1247